Cardiolipin Biosynthesis CL(8:0/12:0/20:0/25:0) (SMP0227193)

Organism: Homo sapiens
Category: Metabolite Pathway / Metabolic

Description:
Cardiolipin (CL) is an important component of the inner mitochondrial membrane where it constitutes about 20% of the total lipid composition. It is essential for the optimal function of numerous enzymes that are involved in mitochondrial energy metabolism (Wikipedia). Cardiolipin biosynthesis occurs mainly in the mitochondria, but there also exists an alternative synthesis route for CDP-diacylglycerol that takes place in the endoplasmic reticulum. This second route may supplement this pathway. All membrane-localized enzymes are coloured dark green in the image. First, dihydroxyacetone phosphate (or glycerone phosphate) from glycolysis is used by the cytosolic enzyme glycerol-3-phosphate dehydrogenase [NAD(+)] to synthesize sn-glycerol 3-phosphate. Second, the mitochondrial outer membrane enzyme glycerol-3-phosphate acyltransferase esterifies an acyl-group to the sn-1 position of sn-glycerol 3-phosphate to form 1-acyl-sn-glycerol 3-phosphate (lysophosphatidic acid or LPA). Third, the enzyme 1-acyl-sn-glycerol-3-phosphate acyltransferase converts LPA into phosphatidic acid (PA or 1,2-diacyl-sn-glycerol 3-phosphate) by esterifying an acyl-group to the sn-2 position of the glycerol backbone. PA is then transferred to the inner mitochondrial membrane to continue cardiolipin synthesis. Fourth, magnesium-dependent phosphatidate cytidylyltransferase catalyzes the conversion of PA into CDP-diacylglycerol. Fifth, CDP-diacylglycerol--glycerol-3-phosphate 3-phosphatidyltransferase synthesizes phosphatidylglycerophosphate (PGP). Sixth, phosphatidylglycerophosphatase and protein-tyrosine phosphatase dephosphorylates PGP to form phosphatidylglycerol (PG). Last, cardiolipin synthase catalyzes the synthesis of cardiolipin by transferring a phosphatidyl group from a second CDP-diacylglycerol to PG. It requires a divalent metal cation cofactor.

Reactions among these elements:
1. Dihydroxyacetone phosphate + NADH => Glycerol 3-phosphate + NAD; enzyme: Glycerol-3-phosphate dehydrogenase [NAD(+)], cytoplasmic (GPD1)
2. Octanoyl-CoA + Glycerol 3-phosphate => Coenzyme A + LysoPA(8:0/0:0); enzyme: Glycerol-3-phosphate acyltransferase (GPAM)
3. LysoPA(8:0/0:0) + Lauroyl-CoA => Coenzyme A + PA(8:0/12:0); enzyme: 1-Acyl-sn-glycerol-3-phosphate acyltransferase epsilon

Proteins:
Glycerol-3-phosphate dehydrogenase [NAD(+)], cytoplasmic (GPD1, P21695); 1-Acyl-sn-glycerol-3-phosphate acyltransferase epsilon (AGPAT5, Q9NUQ2); Phosphatidate cytidylyltransferase 2 (CDS2, O95674); CDP-diacylglycerol--glycerol-3-phosphate 3-phosphatidyltransferase, mitochondrial (PGS1, Q32NB8); Phosphatidylglycerophosphatase and protein-tyrosine phosphatase 1 (PTPMT1, Q8WUK0); Cardiolipin synthase (CRLS1, Q9UJA2); Glycerol-3-phosphate acyltransferase

Genes in the diagram:
GPAM

Metabolites:
CDP-DG(20:0/25:0); Coenzyme A; Cytidine monophosphate; Cytidine triphosphate; Dihydroxyacetone phosphate; Glycerol 3-phosphate; Hydrogen Ion; Lauroyl-CoA; LysoPA(8:0/0:0); NAD; NADH; Octanoyl-CoA; PA(8:0/12:0); PG(16:0/16:0); Phosphate; Pyrophosphate; Water

References:
PMID 16678169, PMID 21173190, PMID 22409430, PMID 16460752, PMID 24549054, PMID 7772607, PMID 14702039, PMID 17974005